SGB_006 (petemeng/metagenomics-best-practices): 4-nitrophenol degradation I
Organism: an organism or community that the file does not name
4 reactions and 7 genes.

1. 4-Hydroxymuconic-semialdehyde:NAD+ oxidoreductase, EC 1.2.1.61
   H2O + NAD + 4-Hydroxymuconic semialdehyde -> 2 H+ + NADH + Maleylacetate  (cytosol)
   Genes: SGB_006__k141_14579_1 or SGB_006__k141_18916_3 or SGB_006__k141_37182_3 or SGB_006__k141_39141_5 or SGB_006__k141_42288_2 or SGB_006__k141_51712_1 or SGB_006__k141_51712_3

2. 3-oxoadipate:NAD+ oxidoreductase, EC 1.3.1.32
   H+ + NADH + Maleylacetate -> NAD + 3-Oxoadipate  (cytosol)
   Genes: SGB_006__k141_14579_1 or SGB_006__k141_18916_3 or SGB_006__k141_37182_3 or SGB_006__k141_39141_5 or SGB_006__k141_42288_2 or SGB_006__k141_51712_1 or SGB_006__k141_51712_3

3. 3-oxoadipate:NADP+ oxidoreductase, EC 1.3.1.32
   H+ + NADPH + Maleylacetate -> NADP + 3-Oxoadipate  (cytosol)
   Genes: SGB_006__k141_14579_1 or SGB_006__k141_18916_3 or SGB_006__k141_37182_3 or SGB_006__k141_39141_5 or SGB_006__k141_42288_2 or SGB_006__k141_51712_1 or SGB_006__k141_51712_3

4. maleylacetate reductase, EC 1.3.1.32
   H+ + NADH + 5-Methylmaleylacetate -> NAD + 2-Methyl-3-oxoadipate  (cytosol)
   Genes: SGB_006__k141_14579_1 or SGB_006__k141_18916_3 or SGB_006__k141_37182_3 or SGB_006__k141_39141_5 or SGB_006__k141_42288_2 or SGB_006__k141_51712_1 or SGB_006__k141_51712_3